Pathway: Metabolic pathways - Cavia porcellus (domestic guinea pig) (part 1 of 15)
KEGG pathway cpoc01100
Organism: Cavia porcellus (domestic guinea pig) (Eukaryotes > Animals > Mammals > Rodents)
The steps and any description are KEGG's general ones. This genome's genes are matched to them by orthology.
Class: Pathway map

Fatty acid biosynthesis, elongation (module M00083, complete in this genome):
1. Acetyl-[acyl-carrier protein] + Malonyl-[acyl-carrier protein] <=> Acetoacetyl-[acp]. Acetyl-[acyl-carrier protein] + Malonyl-[acyl-carrier protein] <=> Acetoacetyl-[acp] + CO2 + Acyl-carrier protein (R04355, EC 2.3.1.179, 2.3.1.85). Catalysed by fatty acid synthase, animal type: Fasn (100714828); 3-oxoacyl-[acyl-carrier-protein] synthase II: Oxsm (100720851).
2. Acetoacetyl-[acp] <=> (3R)-3-Hydroxybutanoyl-[acyl-carrier protein]. (3R)-3-Hydroxybutanoyl-[acyl-carrier protein] + NADP+ <=> Acetoacetyl-[acp] + NADPH + H+ (R04533, EC 2.3.1.85, 1.1.1.-). Catalysed by fatty acid synthase, animal type: Fasn; carbonyl reductase 4 / 3-oxoacyl-[acyl-carrier protein] reductase beta subunit: Cbr4 (100729071).
3. (3R)-3-Hydroxybutanoyl-[acyl-carrier protein] <=> But-2-enoyl-[acyl-carrier protein]. (3R)-3-Hydroxybutanoyl-[acyl-carrier protein] <=> But-2-enoyl-[acyl-carrier protein] + H2O (R04428, EC 2.3.1.85, 4.2.1.-). Catalysed by fatty acid synthase, animal type: Fasn; 3-hydroxyacyl-thioester dehydratase, animal type: Htd2 (111754587).
4. But-2-enoyl-[acyl-carrier protein] <=> Butyryl-[acp]. Butyryl-[acp] + NADP+ <=> But-2-enoyl-[acyl-carrier protein] + NADPH + H+ (R04430, EC 2.3.1.85, 1.3.1.-). Catalysed by fatty acid synthase, animal type: Fasn; mitochondrial enoyl-[acyl-carrier protein] reductase / trans-2-enoyl-CoA reductase: Mecr (100715702).
5. Butyryl-[acp] + Malonyl-[acyl-carrier protein] <=> 3-Oxohexanoyl-[acp]. Butyryl-[acp] + Malonyl-[acyl-carrier protein] <=> 3-Oxohexanoyl-[acp] + CO2 + Acyl-carrier protein (R04952, EC 2.3.1.179, 2.3.1.85). Catalysed by fatty acid synthase, animal type: Fasn; 3-oxoacyl-[acyl-carrier-protein] synthase II: Oxsm.
6. 3-Oxohexanoyl-[acp] <=> (3R)-3-Hydroxyhexanoyl-[acyl-carrier protein]. (3R)-3-Hydroxyhexanoyl-[acyl-carrier protein] + NADP+ <=> 3-Oxohexanoyl-[acp] + NADPH + H+ (R04953, EC 2.3.1.85, 1.1.1.-). Catalysed by fatty acid synthase, animal type: Fasn; carbonyl reductase 4 / 3-oxoacyl-[acyl-carrier protein] reductase beta subunit: Cbr4.
7. (3R)-3-Hydroxyhexanoyl-[acyl-carrier protein] <=> trans-Hex-2-enoyl-[acp]. (3R)-3-Hydroxyhexanoyl-[acyl-carrier protein] <=> trans-Hex-2-enoyl-[acp] + H2O (R04954, EC 2.3.1.85, 4.2.1.-). Catalysed by fatty acid synthase, animal type: Fasn; 3-hydroxyacyl-thioester dehydratase, animal type: Htd2.
8. trans-Hex-2-enoyl-[acp] <=> Hexanoyl-[acp]. Hexanoyl-[acp] + NADP+ <=> trans-Hex-2-enoyl-[acp] + NADPH + H+ (R04956, EC 2.3.1.85, 1.3.1.-). Catalysed by fatty acid synthase, animal type: Fasn; mitochondrial enoyl-[acyl-carrier protein] reductase / trans-2-enoyl-CoA reductase: Mecr.
9. Hexanoyl-[acp] + Malonyl-[acyl-carrier protein] <=> 3-Oxooctanoyl-[acp]. Hexanoyl-[acp] + Malonyl-[acyl-carrier protein] <=> 3-Oxooctanoyl-[acp] + CO2 + Acyl-carrier protein (R04957, EC 2.3.1.179, 2.3.1.85). Catalysed by fatty acid synthase, animal type: Fasn; 3-oxoacyl-[acyl-carrier-protein] synthase II: Oxsm.
10. 3-Oxooctanoyl-[acp] <=> (3R)-3-Hydroxyoctanoyl-[acyl-carrier protein]. (3R)-3-Hydroxyoctanoyl-[acyl-carrier protein] + NADP+ <=> 3-Oxooctanoyl-[acp] + NADPH + H+ (R04536, EC 2.3.1.85, 1.1.1.-). Catalysed by fatty acid synthase, animal type: Fasn; carbonyl reductase 4 / 3-oxoacyl-[acyl-carrier protein] reductase beta subunit: Cbr4.
11. (3R)-3-Hydroxyoctanoyl-[acyl-carrier protein] <=> trans-Oct-2-enoyl-[acp]. (3R)-3-Hydroxyoctanoyl-[acyl-carrier protein] <=> trans-Oct-2-enoyl-[acp] + H2O (R04537, EC 2.3.1.85, 4.2.1.-). Catalysed by fatty acid synthase, animal type: Fasn; 3-hydroxyacyl-thioester dehydratase, animal type: Htd2.
12. trans-Oct-2-enoyl-[acp] <=> Octanoyl-[acp]. Octanoyl-[acp] + NADP+ <=> trans-Oct-2-enoyl-[acp] + NADPH + H+ (R04959, EC 2.3.1.85, 1.3.1.-). Catalysed by fatty acid synthase, animal type: Fasn; mitochondrial enoyl-[acyl-carrier protein] reductase / trans-2-enoyl-CoA reductase: Mecr.
13. Octanoyl-[acp] + Malonyl-[acyl-carrier protein] <=> 3-Oxodecanoyl-[acp]. Octanoyl-[acp] + Malonyl-[acyl-carrier protein] <=> 3-Oxodecanoyl-[acp] + CO2 + Acyl-carrier protein (R04960, EC 2.3.1.179, 2.3.1.85). Catalysed by fatty acid synthase, animal type: Fasn; 3-oxoacyl-[acyl-carrier-protein] synthase II: Oxsm.
14. 3-Oxodecanoyl-[acp] <=> (3R)-3-Hydroxydecanoyl-[acyl-carrier protein]. (3R)-3-Hydroxydecanoyl-[acyl-carrier protein] + NADP+ <=> 3-Oxodecanoyl-[acp] + NADPH (R04534, EC 2.3.1.85, 1.1.1.-). Catalysed by fatty acid synthase, animal type: Fasn; carbonyl reductase 4 / 3-oxoacyl-[acyl-carrier protein] reductase beta subunit: Cbr4.
15. (3R)-3-Hydroxydecanoyl-[acyl-carrier protein] <=> trans-Dec-2-enoyl-[acp]. (3R)-3-Hydroxydecanoyl-[acyl-carrier protein] <=> trans-Dec-2-enoyl-[acp] + H2O (R04535, EC 2.3.1.85, 4.2.1.-). Catalysed by fatty acid synthase, animal type: Fasn; 3-hydroxyacyl-thioester dehydratase, animal type: Htd2.
16. trans-Dec-2-enoyl-[acp] <=> Decanoyl-[acp]. Decanoyl-[acp] + NADP+ <=> trans-Dec-2-enoyl-[acp] + NADPH + H+ (R04962, EC 2.3.1.85, 1.3.1.-). Catalysed by fatty acid synthase, animal type: Fasn; mitochondrial enoyl-[acyl-carrier protein] reductase / trans-2-enoyl-CoA reductase: Mecr.
17. Decanoyl-[acp] + Malonyl-[acyl-carrier protein] <=> 3-Oxododecanoyl-[acp]. Decanoyl-[acp] + Malonyl-[acyl-carrier protein] <=> 3-Oxododecanoyl-[acp] + CO2 + Acyl-carrier protein (R04963, EC 2.3.1.179, 2.3.1.85). Catalysed by fatty acid synthase, animal type: Fasn; 3-oxoacyl-[acyl-carrier-protein] synthase II: Oxsm.
18. 3-Oxododecanoyl-[acp] <=> (3R)-3-Hydroxydodecanoyl-[acyl-carrier protein]. (3R)-3-Hydroxydodecanoyl-[acyl-carrier protein] + NADP+ <=> 3-Oxododecanoyl-[acp] + NADPH + H+ (R04964, EC 2.3.1.85, 1.1.1.-). Catalysed by fatty acid synthase, animal type: Fasn; carbonyl reductase 4 / 3-oxoacyl-[acyl-carrier protein] reductase beta subunit: Cbr4.
19. (3R)-3-Hydroxydodecanoyl-[acyl-carrier protein] <=> trans-Dodec-2-enoyl-[acp]. (3R)-3-Hydroxydodecanoyl-[acyl-carrier protein] <=> trans-Dodec-2-enoyl-[acp] + H2O (R04965, EC 2.3.1.85, 4.2.1.-). Catalysed by fatty acid synthase, animal type: Fasn; 3-hydroxyacyl-thioester dehydratase, animal type: Htd2.
20. trans-Dodec-2-enoyl-[acp] <=> Dodecanoyl-[acyl-carrier protein]. Dodecanoyl-[acyl-carrier protein] + NADP+ <=> trans-Dodec-2-enoyl-[acp] + NADPH + H+ (R04725, EC 2.3.1.85, 1.3.1.-). Catalysed by fatty acid synthase, animal type: Fasn; mitochondrial enoyl-[acyl-carrier protein] reductase / trans-2-enoyl-CoA reductase: Mecr.
21. Dodecanoyl-[acyl-carrier protein] + Malonyl-[acyl-carrier protein] <=> 3-Oxotetradecanoyl-[acp]. Dodecanoyl-[acyl-carrier protein] + Malonyl-[acyl-carrier protein] <=> 3-Oxotetradecanoyl-[acp] + CO2 + Acyl-carrier protein (R04726, EC 2.3.1.179, 2.3.1.85). Catalysed by fatty acid synthase, animal type: Fasn; 3-oxoacyl-[acyl-carrier-protein] synthase II: Oxsm.
22. 3-Oxotetradecanoyl-[acp] <=> (3R)-3-Hydroxytetradecanoyl-[acyl-carrier protein]. (3R)-3-Hydroxytetradecanoyl-[acyl-carrier protein] + NADP+ <=> 3-Oxotetradecanoyl-[acp] + NADPH + H+ (R04566, EC 2.3.1.85, 1.1.1.-). Catalysed by fatty acid synthase, animal type: Fasn; carbonyl reductase 4 / 3-oxoacyl-[acyl-carrier protein] reductase beta subunit: Cbr4.
23. (3R)-3-Hydroxytetradecanoyl-[acyl-carrier protein] <=> trans-Tetradec-2-enoyl-[acp]. (3R)-3-Hydroxytetradecanoyl-[acyl-carrier protein] <=> trans-Tetradec-2-enoyl-[acp] + H2O (R04568, EC 2.3.1.85, 4.2.1.-). Catalysed by fatty acid synthase, animal type: Fasn; 3-hydroxyacyl-thioester dehydratase, animal type: Htd2.
24. trans-Tetradec-2-enoyl-[acp] <=> Tetradecanoyl-[acp]. Tetradecanoyl-[acp] + NADP+ <=> trans-Tetradec-2-enoyl-[acp] + NADPH + H+ (R04967, EC 2.3.1.85, 1.3.1.-). Catalysed by fatty acid synthase, animal type: Fasn; mitochondrial enoyl-[acyl-carrier protein] reductase / trans-2-enoyl-CoA reductase: Mecr.
25. Tetradecanoyl-[acp] + Malonyl-[acyl-carrier protein] <=> 3-Oxohexadecanoyl-[acp]. Tetradecanoyl-[acp] + Malonyl-[acyl-carrier protein] <=> 3-Oxohexadecanoyl-[acp] + CO2 + Acyl-carrier protein (R04968, EC 2.3.1.179, 2.3.1.85). Catalysed by fatty acid synthase, animal type: Fasn; 3-oxoacyl-[acyl-carrier-protein] synthase II: Oxsm.
26. 3-Oxohexadecanoyl-[acp] <=> (3R)-3-Hydroxypalmitoyl-[acyl-carrier protein]. (3R)-3-Hydroxypalmitoyl-[acyl-carrier protein] + NADP+ <=> 3-Oxohexadecanoyl-[acp] + NADPH + H+ (R04543, EC 2.3.1.85, 1.1.1.-). Catalysed by fatty acid synthase, animal type: Fasn; carbonyl reductase 4 / 3-oxoacyl-[acyl-carrier protein] reductase beta subunit: Cbr4.
27. (3R)-3-Hydroxypalmitoyl-[acyl-carrier protein] <=> trans-Hexadec-2-enoyl-[acp]. (3R)-3-Hydroxypalmitoyl-[acyl-carrier protein] <=> trans-Hexadec-2-enoyl-[acp] + H2O (R04544, EC 2.3.1.85, 4.2.1.-). Catalysed by fatty acid synthase, animal type: Fasn; 3-hydroxyacyl-thioester dehydratase, animal type: Htd2.
28. trans-Hexadec-2-enoyl-[acp] <=> Hexadecanoyl-[acp]. Hexadecanoyl-[acp] + NADP+ <=> trans-Hexadec-2-enoyl-[acp] + NADPH + H+ (R04970, EC 2.3.1.85, 1.3.1.-). Catalysed by fatty acid synthase, animal type: Fasn; mitochondrial enoyl-[acyl-carrier protein] reductase / trans-2-enoyl-CoA reductase: Mecr.

beta-Oxidation (module M00087, complete in this genome):
1. Palmitoyl-CoA <=> trans-Hexadec-2-enoyl-CoA. Palmitoyl-CoA + FAD <=> trans-Hexadec-2-enoyl-CoA + FADH2 (R01279, EC 1.3.3.6, 1.3.8.7, 1.3.8.8, 1.3.8.9). Catalysed by acyl-CoA oxidase: Acox1 (100135467), Acox3 (100716952); acyl-CoA dehydrogenase: Acadm (100715842); long-chain-acyl-CoA dehydrogenase: Acadl (100723012); very long chain acyl-CoA dehydrogenase: Acadvl (100713909).
2. trans-Hexadec-2-enoyl-CoA <=> (S)-3-Hydroxyhexadecanoyl-CoA. (S)-3-Hydroxyhexadecanoyl-CoA <=> trans-Hexadec-2-enoyl-CoA + H2O (R04738, EC 4.2.1.17). Catalysed by enoyl-CoA hydratase: Echs1 (100728489); enoyl-CoA hydratase / 3-hydroxyacyl-CoA dehydrogenase / 3,2-trans-enoyl-CoA isomerase: 100135519, 100732696; enoyl-CoA hydratase / long-chain 3-hydroxyacyl-CoA dehydrogenase: Hadha (100723555).
3. (S)-3-Hydroxyhexadecanoyl-CoA <=> 3-Oxopalmitoyl-CoA. (S)-3-Hydroxyhexadecanoyl-CoA + NAD+ <=> 3-Oxopalmitoyl-CoA + NADH + H+ (R04737, EC 1.1.1.211, 1.1.1.35). Catalysed by 3-hydroxyacyl-CoA dehydrogenase: Hadh (100715786); enoyl-CoA hydratase / 3-hydroxyacyl-CoA dehydrogenase / 3,2-trans-enoyl-CoA isomerase: 100135519, 100732696; enoyl-CoA hydratase / long-chain 3-hydroxyacyl-CoA dehydrogenase: Hadha.
4. 3-Oxopalmitoyl-CoA <=> Tetradecanoyl-CoA + Acetyl-CoA. Tetradecanoyl-CoA + Acetyl-CoA <=> CoA + 3-Oxopalmitoyl-CoA (R03991, EC 2.3.1.16). Catalysed by acetyl-CoA acyltransferase 2: Acaa2 (100715434); acetyl-CoA acyltransferase: Hadhb (100725220); acetyl-CoA acyltransferase 1: Acaa1 (100722514).
5. Tetradecanoyl-CoA <=> trans-Tetradec-2-enoyl-CoA. Tetradecanoyl-CoA + FAD <=> trans-Tetradec-2-enoyl-CoA + FADH2 (R03990, EC 1.3.3.6, 1.3.8.7, 1.3.8.8, 1.3.8.9). Catalysed by acyl-CoA oxidase: Acox1, Acox3; acyl-CoA dehydrogenase: Acadm; long-chain-acyl-CoA dehydrogenase: Acadl; very long chain acyl-CoA dehydrogenase: Acadvl.
6. trans-Tetradec-2-enoyl-CoA <=> (S)-3-Hydroxytetradecanoyl-CoA. (S)-3-Hydroxytetradecanoyl-CoA <=> trans-Tetradec-2-enoyl-CoA + H2O (R04740, EC 4.2.1.17). Catalysed by enoyl-CoA hydratase: Echs1; enoyl-CoA hydratase / 3-hydroxyacyl-CoA dehydrogenase / 3,2-trans-enoyl-CoA isomerase: 100135519, 100732696; enoyl-CoA hydratase / long-chain 3-hydroxyacyl-CoA dehydrogenase: Hadha.
7. (S)-3-Hydroxytetradecanoyl-CoA <=> 3-Oxotetradecanoyl-CoA. (S)-3-Hydroxytetradecanoyl-CoA + NAD+ <=> 3-Oxotetradecanoyl-CoA + NADH (R04739, EC 1.1.1.211, 1.1.1.35). Catalysed by 3-hydroxyacyl-CoA dehydrogenase: Hadh; enoyl-CoA hydratase / 3-hydroxyacyl-CoA dehydrogenase / 3,2-trans-enoyl-CoA isomerase: 100135519, 100732696; enoyl-CoA hydratase / long-chain 3-hydroxyacyl-CoA dehydrogenase: Hadha.
8. 3-Oxotetradecanoyl-CoA <=> Lauroyl-CoA + Acetyl-CoA. Lauroyl-CoA + Acetyl-CoA <=> CoA + 3-Oxotetradecanoyl-CoA (R03858, EC 2.3.1.16). Catalysed by acetyl-CoA acyltransferase 2: Acaa2; acetyl-CoA acyltransferase: Hadhb; acetyl-CoA acyltransferase 1: Acaa1.
9. Lauroyl-CoA <=> 2-trans-Dodecenoyl-CoA. Lauroyl-CoA + FAD <=> 2-trans-Dodecenoyl-CoA + FADH2 (R03857, EC 1.3.3.6, 1.3.8.7, 1.3.8.8). Catalysed by acyl-CoA oxidase: Acox1, Acox3; acyl-CoA dehydrogenase: Acadm; long-chain-acyl-CoA dehydrogenase: Acadl.
10. 2-trans-Dodecenoyl-CoA <=> (S)-3-Hydroxydodecanoyl-CoA. (S)-3-Hydroxydodecanoyl-CoA <=> 2-trans-Dodecenoyl-CoA + H2O (R04170, EC 4.2.1.17). Catalysed by enoyl-CoA hydratase: Echs1; enoyl-CoA hydratase / 3-hydroxyacyl-CoA dehydrogenase / 3,2-trans-enoyl-CoA isomerase: 100135519, 100732696; enoyl-CoA hydratase / long-chain 3-hydroxyacyl-CoA dehydrogenase: Hadha.
11. (S)-3-Hydroxydodecanoyl-CoA <=> 3-Oxododecanoyl-CoA. (S)-3-Hydroxydodecanoyl-CoA + NAD+ <=> 3-Oxododecanoyl-CoA + NADH + H+ (R04741, EC 1.1.1.211, 1.1.1.35). Catalysed by 3-hydroxyacyl-CoA dehydrogenase: Hadh; enoyl-CoA hydratase / 3-hydroxyacyl-CoA dehydrogenase / 3,2-trans-enoyl-CoA isomerase: 100135519, 100732696; enoyl-CoA hydratase / long-chain 3-hydroxyacyl-CoA dehydrogenase: Hadha.
12. 3-Oxododecanoyl-CoA <=> Decanoyl-CoA + Acetyl-CoA. Decanoyl-CoA + Acetyl-CoA <=> CoA + 3-Oxododecanoyl-CoA (R04742, EC 2.3.1.16). Catalysed by acetyl-CoA acyltransferase 2: Acaa2; acetyl-CoA acyltransferase: Hadhb; acetyl-CoA acyltransferase 1: Acaa1.
13. Decanoyl-CoA <=> trans-Dec-2-enoyl-CoA. Decanoyl-CoA + FAD <=> trans-Dec-2-enoyl-CoA + FADH2 (R04754, EC 1.3.3.6, 1.3.8.7, 1.3.8.8). Catalysed by acyl-CoA oxidase: Acox1, Acox3; acyl-CoA dehydrogenase: Acadm; long-chain-acyl-CoA dehydrogenase: Acadl.
14. trans-Dec-2-enoyl-CoA <=> (S)-Hydroxydecanoyl-CoA. (S)-Hydroxydecanoyl-CoA <=> trans-Dec-2-enoyl-CoA + H2O (R04744, EC 4.2.1.17). Catalysed by enoyl-CoA hydratase: Echs1; enoyl-CoA hydratase / 3-hydroxyacyl-CoA dehydrogenase / 3,2-trans-enoyl-CoA isomerase: 100135519, 100732696; enoyl-CoA hydratase / long-chain 3-hydroxyacyl-CoA dehydrogenase: Hadha.
15. (S)-Hydroxydecanoyl-CoA <=> 3-Oxodecanoyl-CoA. (S)-Hydroxydecanoyl-CoA + NAD+ <=> 3-Oxodecanoyl-CoA + NADH + H+ (R04743, EC 1.1.1.211, 1.1.1.35). Catalysed by 3-hydroxyacyl-CoA dehydrogenase: Hadh; enoyl-CoA hydratase / 3-hydroxyacyl-CoA dehydrogenase / 3,2-trans-enoyl-CoA isomerase: 100135519, 100732696; enoyl-CoA hydratase / long-chain 3-hydroxyacyl-CoA dehydrogenase: Hadha.
16. 3-Oxodecanoyl-CoA <=> Octanoyl-CoA + Acetyl-CoA. Octanoyl-CoA + Acetyl-CoA <=> CoA + 3-Oxodecanoyl-CoA (R03778, EC 2.3.1.16). Catalysed by acetyl-CoA acyltransferase 2: Acaa2; acetyl-CoA acyltransferase: Hadhb; acetyl-CoA acyltransferase 1: Acaa1.
17. Octanoyl-CoA <=> trans-Oct-2-enoyl-CoA. Octanoyl-CoA + FAD <=> trans-Oct-2-enoyl-CoA + FADH2 (R03777, EC 1.3.3.6, 1.3.8.7, 1.3.8.8). Catalysed by acyl-CoA oxidase: Acox1, Acox3; acyl-CoA dehydrogenase: Acadm; long-chain-acyl-CoA dehydrogenase: Acadl.
18. trans-Oct-2-enoyl-CoA <=> (S)-3-Hydroxyoctanoyl-CoA. (S)-3-Hydroxyoctanoyl-CoA <=> trans-Oct-2-enoyl-CoA + H2O (R04746, EC 4.2.1.17). Catalysed by enoyl-CoA hydratase: Echs1; enoyl-CoA hydratase / 3-hydroxyacyl-CoA dehydrogenase / 3,2-trans-enoyl-CoA isomerase: 100135519, 100732696; enoyl-CoA hydratase / long-chain 3-hydroxyacyl-CoA dehydrogenase: Hadha.
19. (S)-3-Hydroxyoctanoyl-CoA <=> 3-Oxooctanoyl-CoA. (S)-3-Hydroxyoctanoyl-CoA + NAD+ <=> 3-Oxooctanoyl-CoA + NADH + H+ (R04745, EC 1.1.1.211, 1.1.1.35). Catalysed by 3-hydroxyacyl-CoA dehydrogenase: Hadh; enoyl-CoA hydratase / 3-hydroxyacyl-CoA dehydrogenase / 3,2-trans-enoyl-CoA isomerase: 100135519, 100732696; enoyl-CoA hydratase / long-chain 3-hydroxyacyl-CoA dehydrogenase: Hadha.
20. 3-Oxooctanoyl-CoA <=> Hexanoyl-CoA + Acetyl-CoA. Hexanoyl-CoA + Acetyl-CoA <=> CoA + 3-Oxooctanoyl-CoA (R04747, EC 2.3.1.16). Catalysed by acetyl-CoA acyltransferase 2: Acaa2; acetyl-CoA acyltransferase: Hadhb; acetyl-CoA acyltransferase 1: Acaa1.
21. Hexanoyl-CoA <=> trans-Hex-2-enoyl-CoA. Hexanoyl-CoA + FAD <=> trans-Hex-2-enoyl-CoA + FADH2 (R04751, EC 1.3.3.6, 1.3.8.1, 1.3.8.5, 1.3.8.7, 1.3.8.8). Catalysed by acyl-CoA oxidase: Acox1, Acox3; butyryl-CoA dehydrogenase: Acads (100733918); acyl-CoA dehydrogenase: Acadm; long-chain-acyl-CoA dehydrogenase: Acadl; short-chain 2-methylacyl-CoA dehydrogenase: Acadsb (100714817).
22. trans-Hex-2-enoyl-CoA <=> (S)-Hydroxyhexanoyl-CoA. (S)-Hydroxyhexanoyl-CoA <=> trans-Hex-2-enoyl-CoA + H2O (R04749, EC 4.2.1.17). Catalysed by enoyl-CoA hydratase: Echs1; enoyl-CoA hydratase / 3-hydroxyacyl-CoA dehydrogenase / 3,2-trans-enoyl-CoA isomerase: 100135519, 100732696; enoyl-CoA hydratase / long-chain 3-hydroxyacyl-CoA dehydrogenase: Hadha.
23. (S)-Hydroxyhexanoyl-CoA <=> 3-Oxohexanoyl-CoA. (S)-Hydroxyhexanoyl-CoA + NAD+ <=> 3-Oxohexanoyl-CoA + NADH + H+ (R04748, EC 1.1.1.211, 1.1.1.35). Catalysed by 3-hydroxyacyl-CoA dehydrogenase: Hadh; enoyl-CoA hydratase / 3-hydroxyacyl-CoA dehydrogenase / 3,2-trans-enoyl-CoA isomerase: 100135519, 100732696; enoyl-CoA hydratase / long-chain 3-hydroxyacyl-CoA dehydrogenase: Hadha.
24. 3-Oxohexanoyl-CoA <=> Butanoyl-CoA + Acetyl-CoA. Acetyl-CoA + Butanoyl-CoA <=> CoA + 3-Oxohexanoyl-CoA (R01177, EC 2.3.1.16, 2.3.1.9). Catalysed by acetyl-CoA C-acetyltransferase: Acat2 (100714379), Acat1 (100717423); acetyl-CoA acyltransferase 2: Acaa2; acetyl-CoA acyltransferase: Hadhb; acetyl-CoA acyltransferase 1: Acaa1.
25. Butanoyl-CoA <=> Crotonoyl-CoA. Butanoyl-CoA + FAD <=> FADH2 + Crotonoyl-CoA (R01175, EC 1.3.3.6, 1.3.8.1, 1.3.8.7). Catalysed by acyl-CoA oxidase: Acox1, Acox3; butyryl-CoA dehydrogenase: Acads; acyl-CoA dehydrogenase: Acadm; short-chain 2-methylacyl-CoA dehydrogenase: Acadsb.
26. Crotonoyl-CoA <=> (S)-3-Hydroxybutanoyl-CoA. (S)-3-Hydroxybutanoyl-CoA <=> Crotonoyl-CoA + H2O (R03026, EC 4.2.1.17). Catalysed by enoyl-CoA hydratase: Echs1; enoyl-CoA hydratase / 3-hydroxyacyl-CoA dehydrogenase / 3,2-trans-enoyl-CoA isomerase: 100135519, 100732696; enoyl-CoA hydratase / long-chain 3-hydroxyacyl-CoA dehydrogenase: Hadha.
27. (S)-3-Hydroxybutanoyl-CoA <=> Acetoacetyl-CoA. (S)-3-Hydroxybutanoyl-CoA + NAD+ <=> Acetoacetyl-CoA + NADH + H+ (R01975, EC 1.1.1.35). Catalysed by 3-hydroxyacyl-CoA dehydrogenase: Hadh; enoyl-CoA hydratase / 3-hydroxyacyl-CoA dehydrogenase / 3,2-trans-enoyl-CoA isomerase: 100135519, 100732696.
28. Acetoacetyl-CoA <=> Acetyl-CoA. 2 Acetyl-CoA <=> CoA + Acetoacetyl-CoA (R00238, EC 2.3.1.16, 2.3.1.9). Catalysed by acetyl-CoA C-acetyltransferase: Acat2, Acat1; acetyl-CoA acyltransferase 2: Acaa2; acetyl-CoA acyltransferase: Hadhb; acetyl-CoA acyltransferase 1: Acaa1.

Fatty acid elongation in mitochondria (module M00085, complete in this genome):
1. Acyl-CoA + Acetyl-CoA => 3-Oxoacyl-CoA. Acyl-CoA + Acetyl-CoA <=> CoA + 3-Oxoacyl-CoA (R00391, EC 2.3.1.16). Catalysed by acetyl-CoA acyltransferase 2: Acaa2; acetyl-CoA acyltransferase: Hadhb.
2. 3-Oxoacyl-CoA => (3S)-3-Hydroxyacyl-CoA. (3S)-3-Hydroxyacyl-CoA + NAD+ <=> 3-Oxoacyl-CoA + NADH + H+ (R01778, EC 1.1.1.211, 1.1.1.35). Catalysed by 3-hydroxyacyl-CoA dehydrogenase: Hadh; enoyl-CoA hydratase / long-chain 3-hydroxyacyl-CoA dehydrogenase: Hadha.
3. (3S)-3-Hydroxyacyl-CoA => trans-2,3-Dehydroacyl-CoA. (3S)-3-Hydroxyacyl-CoA <=> trans-2,3-Dehydroacyl-CoA + H2O (R02685, EC 4.2.1.17). Catalysed by enoyl-CoA hydratase: Echs1; enoyl-CoA hydratase / long-chain 3-hydroxyacyl-CoA dehydrogenase: Hadha.
4. trans-2,3-Dehydroacyl-CoA => Acyl-CoA. Acyl-CoA + NADP+ <=> trans-2,3-Dehydroacyl-CoA + NADPH + H+ (R07162, EC 1.3.1.38). Catalysed by mitochondrial enoyl-[acyl-carrier protein] reductase / trans-2-enoyl-CoA reductase: Mecr.
5. From the substrate of step 1: Butanoyl-CoA + Acetyl-CoA <=> 3-Oxohexanoyl-CoA. Reaction R01177 (Acat2, Acat1, Acaa2, Hadhb, Acaa1), as in step 24 of module M00087.
6. 3-Oxohexanoyl-CoA <=> (S)-Hydroxyhexanoyl-CoA. Reaction R04748 (Hadh, 100135519, 100732696, Hadha), as in step 23 of module M00087.
7. (S)-Hydroxyhexanoyl-CoA <=> trans-Hex-2-enoyl-CoA. Reaction R04749 (Echs1, 100135519, 100732696, Hadha), as in step 22 of module M00087.
8. trans-Hex-2-enoyl-CoA <=> Hexanoyl-CoA. trans-Hex-2-enoyl-CoA + NADPH + H+ <=> Hexanoyl-CoA + NADP+ (R06985, EC 1.3.1.38). Catalysed by mitochondrial enoyl-[acyl-carrier protein] reductase / trans-2-enoyl-CoA reductase: Mecr.
9. Hexanoyl-CoA + Acetyl-CoA <=> 3-Oxooctanoyl-CoA. Reaction R04747 (Acaa2, Hadhb, Acaa1), as in step 20 of module M00087.
10. 3-Oxooctanoyl-CoA <=> (S)-3-Hydroxyoctanoyl-CoA. Reaction R04745 (Hadh, 100135519, 100732696, Hadha), as in step 19 of module M00087.
11. (S)-3-Hydroxyoctanoyl-CoA <=> trans-Oct-2-enoyl-CoA. Reaction R04746 (Echs1, 100135519, 100732696, Hadha), as in step 18 of module M00087.
12. trans-Oct-2-enoyl-CoA <=> Octanoyl-CoA. Octanoyl-CoA + NADP+ <=> trans-Oct-2-enoyl-CoA + NADPH + H+ (R03776, EC 1.3.1.38). Catalysed by mitochondrial enoyl-[acyl-carrier protein] reductase / trans-2-enoyl-CoA reductase: Mecr.
13. Octanoyl-CoA + Acetyl-CoA <=> 3-Oxodecanoyl-CoA. Reaction R03778 (Acaa2, Hadhb, Acaa1), as in step 16 of module M00087.
14. 3-Oxodecanoyl-CoA <=> (S)-Hydroxydecanoyl-CoA. Reaction R04743 (Hadh, 100135519, 100732696, Hadha), as in step 15 of module M00087.
15. (S)-Hydroxydecanoyl-CoA <=> trans-Dec-2-enoyl-CoA. Reaction R04744 (Echs1, 100135519, 100732696, Hadha), as in step 14 of module M00087.
16. trans-Dec-2-enoyl-CoA <=> Decanoyl-CoA. Decanoyl-CoA + NADP+ <=> trans-Dec-2-enoyl-CoA + NADPH + H+ (R04753, EC 1.3.1.38). Catalysed by mitochondrial enoyl-[acyl-carrier protein] reductase / trans-2-enoyl-CoA reductase: Mecr.
17. Decanoyl-CoA + Acetyl-CoA <=> 3-Oxododecanoyl-CoA. Reaction R04742 (Acaa2, Hadhb, Acaa1), as in step 12 of module M00087.
18. 3-Oxododecanoyl-CoA <=> (S)-3-Hydroxydodecanoyl-CoA. Reaction R04741 (Hadh, 100135519, 100732696, Hadha), as in step 11 of module M00087.
19. (S)-3-Hydroxydodecanoyl-CoA <=> 2-trans-Dodecenoyl-CoA. Reaction R04170 (Echs1, 100135519, 100732696, Hadha), as in step 10 of module M00087.
20. 2-trans-Dodecenoyl-CoA <=> Lauroyl-CoA. Lauroyl-CoA + NADP+ <=> 2-trans-Dodecenoyl-CoA + NADPH + H+ (R03856, EC 1.3.1.38). Catalysed by mitochondrial enoyl-[acyl-carrier protein] reductase / trans-2-enoyl-CoA reductase: Mecr.
21. Lauroyl-CoA + Acetyl-CoA <=> 3-Oxotetradecanoyl-CoA. Reaction R03858 (Acaa2, Hadhb, Acaa1), as in step 8 of module M00087.
22. 3-Oxotetradecanoyl-CoA <=> (S)-3-Hydroxytetradecanoyl-CoA. Reaction R04739 (Hadh, 100135519, 100732696, Hadha), as in step 7 of module M00087.
23. (S)-3-Hydroxytetradecanoyl-CoA <=> trans-Tetradec-2-enoyl-CoA. Reaction R04740 (Echs1, 100135519, 100732696, Hadha), as in step 6 of module M00087.
24. trans-Tetradec-2-enoyl-CoA <=> Tetradecanoyl-CoA. Tetradecanoyl-CoA + NADP+ <=> trans-Tetradec-2-enoyl-CoA + NADPH + H+ (R03989, EC 1.3.1.38). Catalysed by mitochondrial enoyl-[acyl-carrier protein] reductase / trans-2-enoyl-CoA reductase: Mecr.
25. Tetradecanoyl-CoA + Acetyl-CoA <=> 3-Oxopalmitoyl-CoA. Reaction R03991 (Acaa2, Hadhb, Acaa1), as in step 4 of module M00087.
26. 3-Oxopalmitoyl-CoA <=> (S)-3-Hydroxyhexadecanoyl-CoA. Reaction R04737 (Hadh, 100135519, 100732696, Hadha), as in step 3 of module M00087.
27. (S)-3-Hydroxyhexadecanoyl-CoA <=> trans-Hexadec-2-enoyl-CoA. Reaction R04738 (Echs1, 100135519, 100732696, Hadha), as in step 2 of module M00087.
28. trans-Hexadec-2-enoyl-CoA <=> Palmitoyl-CoA. Palmitoyl-CoA + NADP+ <=> trans-Hexadec-2-enoyl-CoA + NADPH + H+ (R01278, EC 1.3.1.38). Catalysed by mitochondrial enoyl-[acyl-carrier protein] reductase / trans-2-enoyl-CoA reductase: Mecr.

Cholesterol biosynthesis, FPP => cholesterol (module M00101, complete in this genome):
1. trans,trans-Farnesyl diphosphate <=> Presqualene diphosphate. 2 trans,trans-Farnesyl diphosphate <=> Diphosphate + Presqualene diphosphate (R00702, EC 2.5.1.21). Catalysed by farnesyl-diphosphate farnesyltransferase: Fdft1 (100714445).
2. Presqualene diphosphate <=> Squalene. Presqualene diphosphate + NADPH + H+ <=> Diphosphate + Squalene + NADP+ (R02872, EC 2.5.1.21). Catalysed by farnesyl-diphosphate farnesyltransferase: Fdft1.
3. Squalene <=> (S)-2,3-Epoxysqualene. Squalene + Oxygen + [Reduced NADPH---hemoprotein reductase] <=> (S)-2,3-Epoxysqualene + [Oxidized NADPH---hemoprotein reductase] + H2O (R02874, EC 1.14.14.17). Catalysed by squalene monooxygenase: Sqle (100732653).
4. (S)-2,3-Epoxysqualene <=> Lanosterol (R03199, EC 5.4.99.7). Catalysed by lanosterol synthase: Lss (100728014).
5. Lanosterol <=> 4,4-Dimethyl-5alpha-cholesta-8,14,24-trien-3beta-ol. Lanosterol + 3 [Reduced NADPH---hemoprotein reductase] + 3 Oxygen <=> 4,4-Dimethyl-5alpha-cholesta-8,14,24-trien-3beta-ol + Formate + 3 [Oxidized NADPH---hemoprotein reductase] + 4 H2O (R05640, EC 1.14.14.154). Catalysed by sterol 14alpha-demethylase: 100730760.
6. 4,4-Dimethyl-5alpha-cholesta-8,14,24-trien-3beta-ol <=> 14-Demethyllanosterol. 14-Demethyllanosterol + NADP+ <=> 4,4-Dimethyl-5alpha-cholesta-8,14,24-trien-3beta-ol + NADPH + H+ (R05639, EC 1.3.1.70). Catalysed by Delta14-sterol reductase: Tm7sf2 (100725462); Delta14-sterol reductase (lamin-B receptor): Lbr (100721369).
7. 14-Demethyllanosterol <=> 4alpha-Methylzymosterol-4-carboxylate. 14-Demethyllanosterol + 6 Ferrocytochrome b5 + 3 Oxygen + 6 H+ <=> 4alpha-Methylzymosterol-4-carboxylate + 6 Ferricytochrome b5 + 4 H2O (R07509, EC 1.14.18.9). Catalysed by methylsterol monooxygenase: Msmo1 (100721665).
8. 4alpha-Methylzymosterol-4-carboxylate <=> 3-Keto-4-methylzymosterol. 4alpha-Methylzymosterol-4-carboxylate + NADP+ <=> 3-Keto-4-methylzymosterol + NADPH + H+ + CO2 (R07494, EC 1.1.1.170). Catalysed by sterol-4alpha-carboxylate 3-dehydrogenase (decarboxylating): Nsdhl (100728279).
9. 3-Keto-4-methylzymosterol <=> 4alpha-Methylzymosterol. 3-Keto-4-methylzymosterol + NADPH + H+ <=> 4alpha-Methylzymosterol + NADP+ (R07495, EC 1.1.1.270). Catalysed by 17beta-estradiol 17-dehydrogenase / 3beta-hydroxysteroid 3-dehydrogenase: Hsd17b7 (100729809).
10. 4alpha-Methylzymosterol <=> 4alpha-Carboxy-5alpha-cholesta-8,24-dien-3beta-ol. 4alpha-Methylzymosterol + 6 Ferrocytochrome b5 + 3 Oxygen + 6 H+ <=> 4alpha-Carboxy-5alpha-cholesta-8,24-dien-3beta-ol + 6 Ferricytochrome b5 + 4 H2O (R12403, EC 1.14.18.9). Catalysed by methylsterol monooxygenase: Msmo1.
11. 4alpha-Carboxy-5alpha-cholesta-8,24-dien-3beta-ol <=> Zymosterone. 4alpha-Carboxy-5alpha-cholesta-8,24-dien-3beta-ol + NADP+ <=> Zymosterone + NADPH + H+ + CO2 (R12404, EC 1.1.1.170). Catalysed by sterol-4alpha-carboxylate 3-dehydrogenase (decarboxylating): Nsdhl.
12. Zymosterone <=> Zymosterol. Zymosterone + NADPH + H+ <=> Zymosterol + NADP+ (R12405, EC 1.1.1.270). Catalysed by 17beta-estradiol 17-dehydrogenase / 3beta-hydroxysteroid 3-dehydrogenase: Hsd17b7.
13. Zymosterol <=> 5alpha-Cholest-8-en-3beta-ol. Zymosterol + NADPH + H+ <=> 5alpha-Cholest-8-en-3beta-ol + NADP+ (R07498, EC 1.3.1.72). Catalysed by Delta24-sterol reductase: Dhcr24 (100714000).
14. 5alpha-Cholest-8-en-3beta-ol <=> Lathosterol. Lathosterol <=> 5alpha-Cholest-8-en-3beta-ol (R03353, EC 5.3.3.5). Catalysed by cholestenol Delta-isomerase: Ebp (100135518).
